coenzyme M biosynthesis II in an organism or community that the file does not name
Subsystem of filtered-Reactions.tbl (DriesClose/Validation-PaRMMoSaHN), a genome-scale metabolic model of an organism or community that the file does not name. It holds 7 reactions and 3 genes.

reaction | equation | compartment | EC | gene rule | PMID
L-Aspartate:2-oxoglutarate aminotransferase | 2-Oxoglutarate + L-Aspartate <=> L-Glutamate + Oxaloacetate | cytosol | 2.6.1.1 | MAHDIM_00625 or MAHDIM_01400 or MAHDIM_10410 | -
L-Phenylalanine:2-oxoglutarate aminotransferase | 2-Oxoglutarate + L-Phenylalanine <=> L-Glutamate + Phenylpyruvate | cytosol | 2.6.1.1, 2.6.1.57, 2.6.1.27 | MAHDIM_00625 or MAHDIM_01400 or MAHDIM_10410 | -
L-Tyrosine:2-oxoglutarate aminotransferase | 2-Oxoglutarate + L-Tyrosine <=> L-Glutamate + p-hydroxyphenylpyruvate | cytosol | 2.6.1.1 | MAHDIM_00625 or MAHDIM_01400 or MAHDIM_10410 | -
L-Cysteine:2-oxoglutarate aminotransferase | 2-Oxoglutarate + L-Cysteine <=> L-Glutamate + Mercaptopyruvate | cytosol | 2.6.1.1 | MAHDIM_00625 or MAHDIM_01400 or MAHDIM_10410 | -
L-Cysteate:2-oxoglutarate aminotransferase | 2-Oxoglutarate + L-Cysteate <=> L-Glutamate + 3-Sulfopyruvate | cytosol | 2.6.1.1 | MAHDIM_00625 or MAHDIM_01400 or MAHDIM_10410 | -
3-Sulfino-L-alanine:2-oxoglutarate aminotransferase | 2-Oxoglutarate + 3-Sulfinoalanine <=> L-Glutamate + 3-Sulfinopyruvate | cytosol | 2.6.1.1 | MAHDIM_00625 or MAHDIM_01400 or MAHDIM_10410 | -
L-erythro-4-Hydroxyglutamate:2-oxoglutarate aminotransferase | 2-Oxoglutarate + (2S,4R)-2-amino-4-hydroxypentanedioate <=> L-Glutamate + (2R)-2-hydroxy-4-oxopentanedioate | cytosol | 2.6.1.1 | MAHDIM_00625 or MAHDIM_01400 or MAHDIM_10410 | -